ecModel_batch (SysBioChalmers/EnzymeConstrained_humanModels): Reactions with no subsystem (part 3 of 5)
Organism: Homo sapiens
1978 reactions and 1978 genes.

799. draw_prot_P50747
   80.7593 prot_pool -> prot_P50747  (extracellular)
   Genes: HLCS

800. draw_prot_P50750
   42.7771 prot_pool -> prot_P50750  (extracellular)
   Genes: CDK9

801. draw_prot_P50897
   34.1932 prot_pool -> prot_P50897  (extracellular)
   Genes: PPT1

802. draw_prot_P51003
   82.8418 prot_pool -> prot_P51003  (extracellular)
   Genes: PAPOLA

803. draw_prot_P51178
   85.6643 prot_pool -> prot_P51178  (extracellular)
   Genes: PLCD1

804. draw_prot_P51452
   20.4781 prot_pool -> prot_P51452  (extracellular)
   Genes: DUSP3

805. draw_prot_P51553
   42.7939 prot_pool -> prot_P51553  (extracellular)
   Genes: IDH3G

806. draw_prot_P51570
   42.272 prot_pool -> prot_P51570  (extracellular)
   Genes: GALK1

807. draw_prot_P51571
   18.9984 prot_pool -> prot_P51571  (extracellular)
   Genes: SSR4

808. draw_prot_P51572
   27.9913 prot_pool -> prot_P51572  (extracellular)
   Genes: BCAP31

809. draw_prot_P51617
   76.5364 prot_pool -> prot_P51617  (extracellular)
   Genes: IRAK1

810. draw_prot_P51648
   54.8472 prot_pool -> prot_P51648  (extracellular)
   Genes: ALDH3A2

811. draw_prot_P51649
   57.2142 prot_pool -> prot_P51649  (extracellular)
   Genes: ALDH5A1

812. draw_prot_P51659
   79.6855 prot_pool -> prot_P51659  (extracellular)
   Genes: HSD17B4

813. draw_prot_P51687
   60.2825 prot_pool -> prot_P51687  (extracellular)
   Genes: SUOX

814. draw_prot_P51688
   56.6949 prot_pool -> prot_P51688  (extracellular)
   Genes: SGSH

815. draw_prot_P51689
   64.8593 prot_pool -> prot_P51689  (extracellular)
   Genes: ARSD

816. draw_prot_P51690
   65.6684 prot_pool -> prot_P51690  (extracellular)
   Genes: ARSL

817. draw_prot_P51812
   83.7352 prot_pool -> prot_P51812  (extracellular)
   Genes: RPS6KA3

818. draw_prot_P51817
   40.8955 prot_pool -> prot_P51817  (extracellular)
   Genes: PRKX

819. draw_prot_P51828
   120.307 prot_pool -> prot_P51828  (extracellular)
   Genes: ADCY7

820. draw_prot_P51857
   37.3765 prot_pool -> prot_P51857  (extracellular)
   Genes: AKR1D1

821. draw_prot_P51955
   51.763 prot_pool -> prot_P51955  (extracellular)
   Genes: NEK2

822. draw_prot_P51956
   57.7041 prot_pool -> prot_P51956  (extracellular)
   Genes: NEK3

823. draw_prot_P51957
   94.5964 prot_pool -> prot_P51957  (extracellular)
   Genes: NEK4

824. draw_prot_P51970
   20.1048 prot_pool -> prot_P51970  (extracellular)
   Genes: NDUFA8

825. draw_prot_P52209
   53.1395 prot_pool -> prot_P52209  (extracellular)
   Genes: PGD

826. draw_prot_P52434
   17.1431 prot_pool -> prot_P52434  (extracellular)
   Genes: POLR2H

827. draw_prot_P52435
   13.2931 prot_pool -> prot_P52435  (extracellular)
   Genes: POLR2J

828. draw_prot_P52788
   41.2678 prot_pool -> prot_P52788  (extracellular)
   Genes: SMS

829. draw_prot_P52789
   102.379 prot_pool -> prot_P52789  (extracellular)
   Genes: HK2

830. draw_prot_P52824
   101.154 prot_pool -> prot_P52824  (extracellular)
   Genes: DGKQ

831. draw_prot_P52848
   100.867 prot_pool -> prot_P52848  (extracellular)
   Genes: NDST1

832. draw_prot_P52849
   100.874 prot_pool -> prot_P52849  (extracellular)
   Genes: NDST2

833. draw_prot_P52895
   36.7349 prot_pool -> prot_P52895  (extracellular)
   Genes: AKR1C2

834. draw_prot_P52948
   197.577 prot_pool -> prot_P52948  (extracellular)
   Genes: NUP98

835. draw_prot_P53004
   33.4281 prot_pool -> prot_P53004  (extracellular)
   Genes: BLVRA

836. draw_prot_P53041
   56.878 prot_pool -> prot_P53041  (extracellular)
   Genes: PPP5C

837. draw_prot_P53350
   68.2542 prot_pool -> prot_P53350  (extracellular)
   Genes: PLK1

838. draw_prot_P53355
   160.045 prot_pool -> prot_P53355  (extracellular)
   Genes: DAPK1

839. draw_prot_P53396
   120.838 prot_pool -> prot_P53396  (extracellular)
   Genes: ACLY

840. draw_prot_P53597
   36.2494 prot_pool -> prot_P53597  (extracellular)
   Genes: SUCLG1

841. draw_prot_P53602
   43.4043 prot_pool -> prot_P53602  (extracellular)
   Genes: MVD

842. draw_prot_P53634
   51.8532 prot_pool -> prot_P53634  (extracellular)
   Genes: CTSC

843. draw_prot_P53667
   72.5845 prot_pool -> prot_P53667  (extracellular)
   Genes: LIMK1

844. draw_prot_P53671
   72.2314 prot_pool -> prot_P53671  (extracellular)
   Genes: LIMK2

845. draw_prot_P53701
   30.6014 prot_pool -> prot_P53701  (extracellular)
   Genes: HCCS

846. draw_prot_P53778
   41.9398 prot_pool -> prot_P53778  (extracellular)
   Genes: MAPK12

847. draw_prot_P53803
   7.00414 prot_pool -> prot_P53803  (extracellular)
   Genes: POLR2K

848. draw_prot_P53816
   17.9365 prot_pool -> prot_P53816  (extracellular)
   Genes: PLAAT3

849. draw_prot_P54098
   139.561 prot_pool -> prot_P54098  (extracellular)
   Genes: POLG

850. draw_prot_P54136
   75.3782 prot_pool -> prot_P54136  (extracellular)
   Genes: RARS1

851. draw_prot_P54317
   51.946 prot_pool -> prot_P54317  (extracellular)
   Genes: PNLIPRP2

852. draw_prot_P54577
   59.1428 prot_pool -> prot_P54577  (extracellular)
   Genes: YARS1

853. draw_prot_P54646
   62.3192 prot_pool -> prot_P54646  (extracellular)
   Genes: PRKAA2

854. draw_prot_P54687
   42.9657 prot_pool -> prot_P54687  (extracellular)
   Genes: BCAT1

855. draw_prot_P54709
   31.5122 prot_pool -> prot_P54709  (extracellular)
   Genes: ATP1B3

856. draw_prot_P54760
   108.269 prot_pool -> prot_P54760  (extracellular)
   Genes: EPHB4

857. draw_prot_P54764
   109.859 prot_pool -> prot_P54764  (extracellular)
   Genes: EPHA4

858. draw_prot_P54802
   82.2651 prot_pool -> prot_P54802  (extracellular)
   Genes: NAGLU

859. draw_prot_P54803
   77.0625 prot_pool -> prot_P54803  (extracellular)
   Genes: GALC

860. draw_prot_P54819
   26.4776 prot_pool -> prot_P54819  (extracellular)
   Genes: AK2

861. draw_prot_P54886
   87.3016 prot_pool -> prot_P54886  (extracellular)
   Genes: ALDH18A1

862. draw_prot_P55058
   54.7391 prot_pool -> prot_P55058  (extracellular)
   Genes: PLTP

863. draw_prot_P55084
   51.2941 prot_pool -> prot_P55084  (extracellular)
   Genes: HADHB

864. draw_prot_P55263
   40.5449 prot_pool -> prot_P55263  (extracellular)
   Genes: ADK

865. draw_prot_P55786
   103.275 prot_pool -> prot_P55786  (extracellular)
   Genes: NPEPPS

866. draw_prot_P55809
   56.1571 prot_pool -> prot_P55809  (extracellular)
   Genes: OXCT1

867. draw_prot_P56134
   10.9177 prot_pool -> prot_P56134  (extracellular)
   Genes: ATP5MF

868. draw_prot_P56180
   64.3218 prot_pool -> prot_P56180  (extracellular)
   Genes: TPTE

869. draw_prot_P56181
   11.9404 prot_pool -> prot_P56181  (extracellular)
   Genes: NDUFV3

870. draw_prot_P56192
   101.115 prot_pool -> prot_P56192  (extracellular)
   Genes: MARS1

871. draw_prot_P56282
   59.5365 prot_pool -> prot_P56282  (extracellular)
   Genes: POLE2

872. draw_prot_P56378
   6.662 prot_pool -> prot_P56378  (extracellular)
   Genes: ATP5MJ

873. draw_prot_P56381
   5.77967 prot_pool -> prot_P56381  (extracellular)
   Genes: ATP5F1E

874. draw_prot_P56385
   7.93313 prot_pool -> prot_P56385  (extracellular)
   Genes: ATP5ME

875. draw_prot_P56556
   17.8706 prot_pool -> prot_P56556  (extracellular)
   Genes: NDUFA6

876. draw_prot_P56937
   38.2058 prot_pool -> prot_P56937  (extracellular)
   Genes: HSD17B7

877. draw_prot_P57054
   18.059 prot_pool -> prot_P57054  (extracellular)
   Genes: PIGP

878. draw_prot_P57078
   91.6102 prot_pool -> prot_P57078  (extracellular)
   Genes: RIPK4

879. draw_prot_P57740
   106.373 prot_pool -> prot_P57740  (extracellular)
   Genes: NUP107

880. draw_prot_P60174
   30.7906 prot_pool -> prot_P60174  (extracellular)
   Genes: TPI1

881. draw_prot_P60484
   47.1657 prot_pool -> prot_P60484  (extracellular)
   Genes: PTEN

882. draw_prot_P60510
   35.0796 prot_pool -> prot_P60510  (extracellular)
   Genes: PPP4C

883. draw_prot_P60891
   34.834 prot_pool -> prot_P60891  (extracellular)
   Genes: PRPS1

884. draw_prot_P61009
   20.3131 prot_pool -> prot_P61009  (extracellular)
   Genes: SPCS3

885. draw_prot_P61218
   14.478 prot_pool -> prot_P61218  (extracellular)
   Genes: POLR2F

886. draw_prot_P61421
   40.3286 prot_pool -> prot_P61421  (extracellular)
   Genes: ATP6V0D1

887. draw_prot_P61457
   11.9995 prot_pool -> prot_P61457  (extracellular)
   Genes: PCBD1

888. draw_prot_P61599
   20.3679 prot_pool -> prot_P61599  (extracellular)
   Genes: NAA20

889. draw_prot_P61803
   12.4966 prot_pool -> prot_P61803  (extracellular)
   Genes: DAD1

890. draw_prot_P62136
   37.5117 prot_pool -> prot_P62136  (extracellular)
   Genes: PPP1CA

891. draw_prot_P62140
   37.1865 prot_pool -> prot_P62140  (extracellular)
   Genes: PPP1CB

892. draw_prot_P62487
   19.2941 prot_pool -> prot_P62487  (extracellular)
   Genes: POLR2G

893. draw_prot_P62714
   35.5747 prot_pool -> prot_P62714  (extracellular)
   Genes: PPP2CB

894. draw_prot_P62875
   7.64504 prot_pool -> prot_P62875  (extracellular)
   Genes: POLR2L

895. draw_prot_P63098
   19.2997 prot_pool -> prot_P63098  (extracellular)
   Genes: PPP3R1

896. draw_prot_P63151
   51.6915 prot_pool -> prot_P63151  (extracellular)
   Genes: PPP2R2A

897. draw_prot_P67775
   35.5938 prot_pool -> prot_P67775  (extracellular)
   Genes: PPP2CA

898. draw_prot_P67812
   20.6251 prot_pool -> prot_P67812  (extracellular)
   Genes: SEC11A

899. draw_prot_P67870
   24.9422 prot_pool -> prot_P67870  (extracellular)
   Genes: CSNK2B

900. draw_prot_P68104
   50.1403 prot_pool -> prot_P68104  (extracellular)
   Genes: EEF1A1

901. draw_prot_P68400
   45.1432 prot_pool -> prot_P68400  (extracellular)
   Genes: CSNK2A1

902. draw_prot_P68402
   25.569 prot_pool -> prot_P68402  (extracellular)
   Genes: PAFAH1B2

903. draw_prot_P78329
   59.8531 prot_pool -> prot_P78329  (extracellular)
   Genes: CYP4F2

904. draw_prot_P78330
   25.0074 prot_pool -> prot_P78330  (extracellular)
   Genes: PSPH

905. draw_prot_P78356
   47.3774 prot_pool -> prot_P78356  (extracellular)
   Genes: PIP4K2B

906. draw_prot_P78362
   77.526 prot_pool -> prot_P78362  (extracellular)
   Genes: SRPK2

907. draw_prot_P78368
   47.4567 prot_pool -> prot_P78368  (extracellular)
   Genes: CSNK1G2

908. draw_prot_P78417
   27.5655 prot_pool -> prot_P78417  (extracellular)
   Genes: GSTO1

909. draw_prot_P78527
   469.085 prot_pool -> prot_P78527  (extracellular)
   Genes: PRKDC

910. draw_prot_P78540
   38.5776 prot_pool -> prot_P78540  (extracellular)
   Genes: ARG2

911. draw_prot_P80192
   121.894 prot_pool -> prot_P80192  (extracellular)
   Genes: MAP3K9

912. draw_prot_P83881
   12.4406 prot_pool -> prot_P83881  (extracellular)
   Genes: RPL36A

913. draw_prot_P83916
   21.4174 prot_pool -> prot_P83916  (extracellular)
   Genes: CBX1

914. draw_prot_P98160
   468.827 prot_pool -> prot_P98160  (extracellular)
   Genes: HSPG2

915. draw_prot_P98194
   100.576 prot_pool -> prot_P98194  (extracellular)
   Genes: ATP2C1

916. draw_prot_P98196
   129.754 prot_pool -> prot_P98196  (extracellular)
   Genes: ATP11A

917. draw_prot_P98198
   137.439 prot_pool -> prot_P98198  (extracellular)
   Genes: ATP8B2

918. draw_prot_Q00526
   35.0454 prot_pool -> prot_Q00526  (extracellular)
   Genes: CDK3

919. draw_prot_Q00532
   41.6709 prot_pool -> prot_Q00532  (extracellular)
   Genes: CDKL1

920. draw_prot_Q00534
   36.938 prot_pool -> prot_Q00534  (extracellular)
   Genes: CDK6

921. draw_prot_Q00535
   33.3041 prot_pool -> prot_Q00535  (extracellular)
   Genes: CDK5

922. draw_prot_Q00536
   55.7152 prot_pool -> prot_Q00536  (extracellular)
   Genes: CDK16

923. draw_prot_Q00537
   59.5817 prot_pool -> prot_Q00537  (extracellular)
   Genes: CDK17

924. draw_prot_Q00796
   38.3242 prot_pool -> prot_Q00796  (extracellular)
   Genes: SORD

925. draw_prot_Q00973
   58.882 prot_pool -> prot_Q00973  (extracellular)
   Genes: B4GALNT1

926. draw_prot_Q01415
   50.3779 prot_pool -> prot_Q01415  (extracellular)
   Genes: GALK2

927. draw_prot_Q01432
   88.8115 prot_pool -> prot_Q01432  (extracellular)
   Genes: AMPD3

928. draw_prot_Q01433
   100.687 prot_pool -> prot_Q01433  (extracellular)
   Genes: AMPD2

929. draw_prot_Q01469
   15.1642 prot_pool -> prot_Q01469  (extracellular)
   Genes: FABP5

930. draw_prot_Q01581
   57.2931 prot_pool -> prot_Q01581  (extracellular)
   Genes: HMGCS1

931. draw_prot_Q01813
   85.5953 prot_pool -> prot_Q01813  (extracellular)
   Genes: PFKP

932. draw_prot_Q01968
   104.204 prot_pool -> prot_Q01968  (extracellular)
   Genes: OCRL

933. draw_prot_Q01970
   138.798 prot_pool -> prot_Q01970  (extracellular)
   Genes: PLCB3

934. draw_prot_Q01973
   104.282 prot_pool -> prot_Q01973  (extracellular)
   Genes: ROR1

935. draw_prot_Q02083
   40.0657 prot_pool -> prot_Q02083  (extracellular)
   Genes: NAAA

936. draw_prot_Q02127
   42.8669 prot_pool -> prot_Q02127  (extracellular)
   Genes: DHODH

937. draw_prot_Q02156
   83.673 prot_pool -> prot_Q02156  (extracellular)
   Genes: PRKCE

938. draw_prot_Q02218
   115.934 prot_pool -> prot_Q02218  (extracellular)
   Genes: OGDH

939. draw_prot_Q02252
   57.8392 prot_pool -> prot_Q02252  (extracellular)
   Genes: ALDH6A1

940. draw_prot_Q02318
   60.2343 prot_pool -> prot_Q02318  (extracellular)
   Genes: CYP27A1

941. draw_prot_Q02338
   38.1568 prot_pool -> prot_Q02338  (extracellular)
   Genes: BDH1

942. draw_prot_Q02742
   49.7984 prot_pool -> prot_Q02742  (extracellular)
   Genes: GCNT1

943. draw_prot_Q02750
   43.4387 prot_pool -> prot_Q02750  (extracellular)
   Genes: MAP2K1

944. draw_prot_Q02779
   103.694 prot_pool -> prot_Q02779  (extracellular)
   Genes: MAP3K10

945. draw_prot_Q02809
   83.5493 prot_pool -> prot_Q02809  (extracellular)
   Genes: PLOD1

946. draw_prot_Q03013
   25.5611 prot_pool -> prot_Q03013  (extracellular)
   Genes: GSTM4

947. draw_prot_Q03154
   45.8846 prot_pool -> prot_Q03154  (extracellular)
   Genes: ACY1

948. draw_prot_Q03164
   431.762 prot_pool -> prot_Q03164  (extracellular)
   Genes: KMT2A

949. draw_prot_Q03393
   16.3855 prot_pool -> prot_Q03393  (extracellular)
   Genes: PTS

950. draw_prot_Q03426
   42.4506 prot_pool -> prot_Q03426  (extracellular)
   Genes: MVK

951. draw_prot_Q04446
   80.4731 prot_pool -> prot_Q04446  (extracellular)
   Genes: GBE1

952. draw_prot_Q04760
   20.7775 prot_pool -> prot_Q04760  (extracellular)
   Genes: GLO1

953. draw_prot_Q04771
   57.1524 prot_pool -> prot_Q04771  (extracellular)
   Genes: ACVR1

954. draw_prot_Q04828
   36.788 prot_pool -> prot_Q04828  (extracellular)
   Genes: AKR1C1

955. draw_prot_Q04912
   152.271 prot_pool -> prot_Q04912  (extracellular)
   Genes: MST1R

956. draw_prot_Q05193
   97.4075 prot_pool -> prot_Q05193  (extracellular)
   Genes: DNM1

957. draw_prot_Q05209
   88.1056 prot_pool -> prot_Q05209  (extracellular)
   Genes: PTPN12

958. draw_prot_Q05397
   119.232 prot_pool -> prot_Q05397  (extracellular)
   Genes: PTK2

959. draw_prot_Q05469
   116.597 prot_pool -> prot_Q05469  (extracellular)
   Genes: LIPE

960. draw_prot_Q05513
   67.6594 prot_pool -> prot_Q05513  (extracellular)
   Genes: PRKCZ

961. draw_prot_Q05639
   50.4696 prot_pool -> prot_Q05639  (extracellular)
   Genes: EEF1A2

962. draw_prot_Q05655
   77.5041 prot_pool -> prot_Q05655  (extracellular)
   Genes: PRKCD

963. draw_prot_Q05932
   64.6087 prot_pool -> prot_Q05932  (extracellular)
   Genes: FPGS

964. draw_prot_Q05D32
   52.9982 prot_pool -> prot_Q05D32  (extracellular)
   Genes: CTDSPL2

965. draw_prot_Q06055
   14.6371 prot_pool -> prot_Q06055  (extracellular)
   Genes: ATP5MC2

966. draw_prot_Q06124
   68.4355 prot_pool -> prot_Q06124  (extracellular)
   Genes: PTPN11

967. draw_prot_Q06136
   36.1868 prot_pool -> prot_Q06136  (extracellular)
   Genes: KDSR

968. draw_prot_Q06190
   130.276 prot_pool -> prot_Q06190  (extracellular)
   Genes: PPP2R3A

969. draw_prot_Q06203
   57.3983 prot_pool -> prot_Q06203  (extracellular)
   Genes: PPAT

970. draw_prot_Q06210
   78.8056 prot_pool -> prot_Q06210  (extracellular)
   Genes: GFPT1

971. draw_prot_Q06278
   147.917 prot_pool -> prot_Q06278  (extracellular)
   Genes: AOX1

972. draw_prot_Q06418
   96.9047 prot_pool -> prot_Q06418  (extracellular)
   Genes: TYRO3

973. draw_prot_Q06830
   22.1101 prot_pool -> prot_Q06830  (extracellular)
   Genes: PRDX1

974. draw_prot_Q07326
   24.8893 prot_pool -> prot_Q07326  (extracellular)
   Genes: PIGF

975. draw_prot_Q07343
   83.3429 prot_pool -> prot_Q07343  (extracellular)
   Genes: PDE4B

976. draw_prot_Q07864
   261.516 prot_pool -> prot_Q07864  (extracellular)
   Genes: POLE

977. draw_prot_Q07912
   114.568 prot_pool -> prot_Q07912  (extracellular)
   Genes: TNK2

978. draw_prot_Q07973
   58.8747 prot_pool -> prot_Q07973  (extracellular)
   Genes: CYP24A1

979. draw_prot_Q08209
   58.6873 prot_pool -> prot_Q08209  (extracellular)
   Genes: PPP3CA

980. draw_prot_Q08257
   35.2062 prot_pool -> prot_Q08257  (extracellular)
   Genes: CRYZ

981. draw_prot_Q08345
   101.127 prot_pool -> prot_Q08345  (extracellular)
   Genes: DDR1

982. draw_prot_Q08426
   79.4942 prot_pool -> prot_Q08426  (extracellular)
   Genes: EHHADH

983. draw_prot_Q08477
   59.8464 prot_pool -> prot_Q08477  (extracellular)
   Genes: CYP4F3

984. draw_prot_Q08499
   91.1143 prot_pool -> prot_Q08499  (extracellular)
   Genes: PDE4D

985. draw_prot_Q09013
   69.3847 prot_pool -> prot_Q09013  (extracellular)
   Genes: DMPK

986. draw_prot_Q09328
   84.5418 prot_pool -> prot_Q09328  (extracellular)
   Genes: MGAT5

987. draw_prot_Q0VAA5
   34.777 prot_pool -> prot_Q0VAA5  (extracellular)
   Genes: PLCXD2

988. draw_prot_Q10469
   51.5498 prot_pool -> prot_Q10469  (extracellular)
   Genes: MGAT2

989. draw_prot_Q10471
   64.7322 prot_pool -> prot_Q10471  (extracellular)
   Genes: GALNT2

990. draw_prot_Q10472
   64.2183 prot_pool -> prot_Q10472  (extracellular)
   Genes: GALNT1

991. draw_prot_Q10586
   34.3488 prot_pool -> prot_Q10586  (extracellular)
   Genes: DBP

992. draw_prot_Q10588
   35.7238 prot_pool -> prot_Q10588  (extracellular)
   Genes: BST1

993. draw_prot_Q10713
   58.2524 prot_pool -> prot_Q10713  (extracellular)
   Genes: PMPCA

994. draw_prot_Q10981
   39.0168 prot_pool -> prot_Q10981  (extracellular)
   Genes: FUT2

995. draw_prot_Q11201
   39.0746 prot_pool -> prot_Q11201  (extracellular)
   Genes: ST3GAL1

996. draw_prot_Q11203
   42.1705 prot_pool -> prot_Q11203  (extracellular)
   Genes: ST3GAL3

997. draw_prot_Q11206
   38.0451 prot_pool -> prot_Q11206  (extracellular)
   Genes: ST3GAL4

998. draw_prot_Q12769
   162.12 prot_pool -> prot_Q12769  (extracellular)
   Genes: NUP160

999. draw_prot_Q12851
   91.5553 prot_pool -> prot_Q12851  (extracellular)
   Genes: MAP4K2

1000. draw_prot_Q12852
   93.2187 prot_pool -> prot_Q12852  (extracellular)
   Genes: MAP3K12

1001. draw_prot_Q12866
   110.248 prot_pool -> prot_Q12866  (extracellular)
   Genes: MERTK

1002. draw_prot_Q12882
   111.4 prot_pool -> prot_Q12882  (extracellular)
   Genes: DPYD

1003. draw_prot_Q12887
   48.9098 prot_pool -> prot_Q12887  (extracellular)
   Genes: COX10

1004. draw_prot_Q12891
   53.8596 prot_pool -> prot_Q12891  (extracellular)
   Genes: HYAL2

1005. draw_prot_Q12913
   145.94 prot_pool -> prot_Q12913  (extracellular)
   Genes: PTPRJ

1006. draw_prot_Q12923
   276.903 prot_pool -> prot_Q12923  (extracellular)
   Genes: PTPN13

1007. draw_prot_Q12974
   19.127 prot_pool -> prot_Q12974  (extracellular)
   Genes: PTP4A2

1008. draw_prot_Q13011
   35.8159 prot_pool -> prot_Q13011  (extracellular)
   Genes: ECH1

1009. draw_prot_Q13043
   55.6296 prot_pool -> prot_Q13043  (extracellular)
   Genes: STK4

1010. draw_prot_Q13057
   62.3284 prot_pool -> prot_Q13057  (extracellular)
   Genes: COASY

1011. draw_prot_Q13115
   42.9529 prot_pool -> prot_Q13115  (extracellular)
   Genes: DUSP4

1012. draw_prot_Q13123
   65.6016 prot_pool -> prot_Q13123  (extracellular)
   Genes: IK

1013. draw_prot_Q13126
   31.2357 prot_pool -> prot_Q13126  (extracellular)
   Genes: MTAP

1014. draw_prot_Q13131
   64.0088 prot_pool -> prot_Q13131  (extracellular)
   Genes: PRKAA1

1015. draw_prot_Q13153
   60.6463 prot_pool -> prot_Q13153  (extracellular)
   Genes: PAK1

1016. draw_prot_Q13163
   50.1113 prot_pool -> prot_Q13163  (extracellular)
   Genes: MAP2K5

1017. draw_prot_Q13164
   88.3862 prot_pool -> prot_Q13164  (extracellular)
   Genes: MAPK7

1018. draw_prot_Q13177
   58.042 prot_pool -> prot_Q13177  (extracellular)
   Genes: PAK2

1019. draw_prot_Q13188
   56.3006 prot_pool -> prot_Q13188  (extracellular)
   Genes: STK3

1020. draw_prot_Q13232
   19.0149 prot_pool -> prot_Q13232  (extracellular)
   Genes: NME3

1021. draw_prot_Q13233
   164.469 prot_pool -> prot_Q13233  (extracellular)
   Genes: MAP3K1

1022. draw_prot_Q13268
   29.9263 prot_pool -> prot_Q13268  (extracellular)
   Genes: DHRS2

1023. draw_prot_Q13308
   118.391 prot_pool -> prot_Q13308  (extracellular)
   Genes: PTK7

1024. draw_prot_Q13315
   350.684 prot_pool -> prot_Q13315  (extracellular)
   Genes: ATM

1025. draw_prot_Q13332
   217.039 prot_pool -> prot_Q13332  (extracellular)
   Genes: PTPRS

1026. draw_prot_Q13363
   47.535 prot_pool -> prot_Q13363  (extracellular)
   Genes: CTBP1

1027. draw_prot_Q13393
   124.183 prot_pool -> prot_Q13393  (extracellular)
   Genes: PLD1

1028. draw_prot_Q13418
   51.4189 prot_pool -> prot_Q13418  (extracellular)
   Genes: ILK

1029. draw_prot_Q13423
   113.895 prot_pool -> prot_Q13423  (extracellular)
   Genes: NNT

1030. draw_prot_Q13454
   39.6759 prot_pool -> prot_Q13454  (extracellular)
   Genes: TUSC3

1031. draw_prot_Q13464
   158.173 prot_pool -> prot_Q13464  (extracellular)
   Genes: ROCK1

1032. draw_prot_Q13470
   72.4676 prot_pool -> prot_Q13470  (extracellular)
   Genes: TNK1

1033. draw_prot_Q13488
   92.9674 prot_pool -> prot_Q13488  (extracellular)
   Genes: TCIRG1

1034. draw_prot_Q13496
   69.9311 prot_pool -> prot_Q13496  (extracellular)
   Genes: MTM1

1035. draw_prot_Q13510
   44.6591 prot_pool -> prot_Q13510  (extracellular)
   Genes: ASAH1

1036. draw_prot_Q13523
   116.986 prot_pool -> prot_Q13523  (extracellular)
   Genes: PRP4K

1037. draw_prot_Q13535
   301.364 prot_pool -> prot_Q13535  (extracellular)
   Genes: ATR

1038. draw_prot_Q13546
   75.9301 prot_pool -> prot_Q13546  (extracellular)
   Genes: RIPK1

1039. draw_prot_Q13554
   72.6772 prot_pool -> prot_Q13554  (extracellular)
   Genes: CAMK2B

1040. draw_prot_Q13555
   62.6086 prot_pool -> prot_Q13555  (extracellular)
   Genes: CAMK2G

1041. draw_prot_Q13557
   56.3688 prot_pool -> prot_Q13557  (extracellular)
   Genes: CAMK2D

1042. draw_prot_Q13564
   60.2457 prot_pool -> prot_Q13564  (extracellular)
   Genes: NAE1

1043. draw_prot_Q13572
   45.6207 prot_pool -> prot_Q13572  (extracellular)
   Genes: ITPK1

1044. draw_prot_Q13574
   124.128 prot_pool -> prot_Q13574  (extracellular)
   Genes: DGKZ

1045. draw_prot_Q13613
   74.6771 prot_pool -> prot_Q13613  (extracellular)
   Genes: MTMR1

1046. draw_prot_Q13614
   73.3805 prot_pool -> prot_Q13614  (extracellular)
   Genes: MTMR2

1047. draw_prot_Q13615
   133.618 prot_pool -> prot_Q13615  (extracellular)
   Genes: MTMR3

1048. draw_prot_Q13627
   85.5831 prot_pool -> prot_Q13627  (extracellular)
   Genes: DYRK1A

1049. draw_prot_Q13630
   35.8922 prot_pool -> prot_Q13630  (extracellular)
   Genes: GFUS

1050. draw_prot_Q13705
   57.7234 prot_pool -> prot_Q13705  (extracellular)
   Genes: ACVR2B

1051. draw_prot_Q13724
   91.917 prot_pool -> prot_Q13724  (extracellular)
   Genes: MOGS

1052. draw_prot_Q13825
   35.6084 prot_pool -> prot_Q13825  (extracellular)
   Genes: AUH

1053. draw_prot_Q13873
   115.2 prot_pool -> prot_Q13873  (extracellular)
   Genes: BMPR2

1054. draw_prot_Q13882
   51.8338 prot_pool -> prot_Q13882  (extracellular)
   Genes: PTK6

1055. draw_prot_Q13907
   26.3188 prot_pool -> prot_Q13907  (extracellular)
   Genes: IDI1

1056. draw_prot_Q13946
   55.5046 prot_pool -> prot_Q13946  (extracellular)
   Genes: PDE7A

1057. draw_prot_Q14004
   164.922 prot_pool -> prot_Q14004  (extracellular)
   Genes: CDK13

1058. draw_prot_Q14012
   41.3367 prot_pool -> prot_Q14012  (extracellular)
   Genes: CAMK1

1059. draw_prot_Q14032
   46.2987 prot_pool -> prot_Q14032  (extracellular)
   Genes: BAAT

1060. draw_prot_Q14061
   6.91505 prot_pool -> prot_Q14061  (extracellular)
   Genes: COX17

1061. draw_prot_Q14164
   80.4616 prot_pool -> prot_Q14164  (extracellular)
   Genes: IKBKE

1062. draw_prot_Q14181
   65.9472 prot_pool -> prot_Q14181  (extracellular)
   Genes: POLA2

1063. draw_prot_Q14296
   61.1043 prot_pool -> prot_Q14296  (extracellular)
   Genes: FASTK

1064. draw_prot_Q14353
   26.3179 prot_pool -> prot_Q14353  (extracellular)
   Genes: GAMT

1065. draw_prot_Q14376
   38.2813 prot_pool -> prot_Q14376  (extracellular)
   Genes: GALE

1066. draw_prot_Q14435
   72.6095 prot_pool -> prot_Q14435  (extracellular)
   Genes: GALNT3

1067. draw_prot_Q14442
   21.0805 prot_pool -> prot_Q14442  (extracellular)
   Genes: PIGH

1068. draw_prot_Q14534
   63.9225 prot_pool -> prot_Q14534  (extracellular)
   Genes: SQLE

1069. draw_prot_Q14642
   47.819 prot_pool -> prot_Q14642  (extracellular)
   Genes: INPP5A

1070. draw_prot_Q14680
   74.6413 prot_pool -> prot_Q14680  (extracellular)
   Genes: MELK

1071. draw_prot_Q14693
   98.6634 prot_pool -> prot_Q14693  (extracellular)
   Genes: LPIN1

1072. draw_prot_Q14697
   106.873 prot_pool -> prot_Q14697  (extracellular)
   Genes: GANAB

1073. draw_prot_Q14739
   70.7025 prot_pool -> prot_Q14739  (extracellular)
   Genes: LBR

1074. draw_prot_Q14749
   32.742 prot_pool -> prot_Q14749  (extracellular)
   Genes: GNMT

1075. draw_prot_Q14914
   35.8694 prot_pool -> prot_Q14914  (extracellular)
   Genes: PTGR1

1076. draw_prot_Q15005
   25.0026 prot_pool -> prot_Q15005  (extracellular)
   Genes: SPCS2

1077. draw_prot_Q15034
   117.187 prot_pool -> prot_Q15034  (extracellular)
   Genes: HERC3

1078. draw_prot_Q15046
   68.0473 prot_pool -> prot_Q15046  (extracellular)
   Genes: KARS1

1079. draw_prot_Q15047
   143.156 prot_pool -> prot_Q15047  (extracellular)
   Genes: SETDB1

1080. draw_prot_Q15054
   51.3997 prot_pool -> prot_Q15054  (extracellular)
   Genes: POLD3

1081. draw_prot_Q15067
   74.4228 prot_pool -> prot_Q15067  (extracellular)
   Genes: ACOX1

1082. draw_prot_Q15102
   25.7341 prot_pool -> prot_Q15102  (extracellular)
   Genes: PAFAH1B3

1083. draw_prot_Q15118
   49.2439 prot_pool -> prot_Q15118  (extracellular)
   Genes: PDK1

1084. draw_prot_Q15119
   46.1535 prot_pool -> prot_Q15119  (extracellular)
   Genes: PDK2

1085. draw_prot_Q15120
   46.9384 prot_pool -> prot_Q15120  (extracellular)
   Genes: PDK3

1086. draw_prot_Q15125
   26.3525 prot_pool -> prot_Q15125  (extracellular)
   Genes: EBP

1087. draw_prot_Q15126
   21.9947 prot_pool -> prot_Q15126  (extracellular)
   Genes: PMVK

1088. draw_prot_Q15131
   41.0377 prot_pool -> prot_Q15131  (extracellular)
   Genes: CDK10

1089. draw_prot_Q15165
   39.3965 prot_pool -> prot_Q15165  (extracellular)
   Genes: PON2

1090. draw_prot_Q15166
   39.607 prot_pool -> prot_Q15166  (extracellular)
   Genes: PON3

1091. draw_prot_Q15181
   32.6597 prot_pool -> prot_Q15181  (extracellular)
   Genes: PPA1

1092. draw_prot_Q15185
   18.6972 prot_pool -> prot_Q15185  (extracellular)
   Genes: PTGES3

1093. draw_prot_Q15208
   54.1896 prot_pool -> prot_Q15208  (extracellular)
   Genes: STK38

1094. draw_prot_Q15256
   73.8337 prot_pool -> prot_Q15256  (extracellular)
   Genes: PTPRR

1095. draw_prot_Q15262
   162.101 prot_pool -> prot_Q15262  (extracellular)
   Genes: PTPRK

1096. draw_prot_Q15349
   83.238 prot_pool -> prot_Q15349  (extracellular)
   Genes: RPS6KA2

1097. draw_prot_Q15392
   60.1006 prot_pool -> prot_Q15392  (extracellular)
   Genes: DHCR24

1098. draw_prot_Q15418
   82.7222 prot_pool -> prot_Q15418  (extracellular)
   Genes: RPS6KA1

1099. draw_prot_Q15493
   33.2524 prot_pool -> prot_Q15493  (extracellular)
   Genes: RGN

1100. draw_prot_Q15569
   67.6842 prot_pool -> prot_Q15569  (extracellular)
   Genes: TESK1

1101. draw_prot_Q15678
   135.26 prot_pool -> prot_Q15678  (extracellular)
   Genes: PTPN14

1102. draw_prot_Q15738
   41.8998 prot_pool -> prot_Q15738  (extracellular)
   Genes: NSDHL

1103. draw_prot_Q15746
   210.713 prot_pool -> prot_Q15746  (extracellular)
   Genes: MYLK

1104. draw_prot_Q15759
   41.357 prot_pool -> prot_Q15759  (extracellular)
   Genes: MAPK11

1105. draw_prot_Q15772
   354.287 prot_pool -> prot_Q15772  (extracellular)
   Genes: SPEG

1106. draw_prot_Q15800
   35.2152 prot_pool -> prot_Q15800  (extracellular)
   Genes: MSMO1

1107. draw_prot_Q15831
   48.6354 prot_pool -> prot_Q15831  (extracellular)
   Genes: STK11

1108. draw_prot_Q15910
   85.3624 prot_pool -> prot_Q15910  (extracellular)
   Genes: EZH2

1109. draw_prot_Q16134
   68.4947 prot_pool -> prot_Q16134  (extracellular)
   Genes: ETFDH

1110. draw_prot_Q16222
   58.7683 prot_pool -> prot_Q16222  (extracellular)
   Genes: UAP1

1111. draw_prot_Q16394
   86.254 prot_pool -> prot_Q16394  (extracellular)
   Genes: EXT1

1112. draw_prot_Q16512
   103.931 prot_pool -> prot_Q16512  (extracellular)
   Genes: PKN1

1113. draw_prot_Q16513
   112.034 prot_pool -> prot_Q16513  (extracellular)
   Genes: PKN2

1114. draw_prot_Q16539
   41.293 prot_pool -> prot_Q16539  (extracellular)
   Genes: MAPK14

1115. draw_prot_Q16566
   51.925 prot_pool -> prot_Q16566  (extracellular)
   Genes: CAMK4

1116. draw_prot_Q16584
   92.6877 prot_pool -> prot_Q16584  (extracellular)
   Genes: MAP3K11

1117. draw_prot_Q16595
   23.1349 prot_pool -> prot_Q16595  (extracellular)
   Genes: FXN

1118. draw_prot_Q16635
   33.4587 prot_pool -> prot_Q16635  (extracellular)
   Genes: TAFAZZIN

1119. draw_prot_Q16644
   42.9866 prot_pool -> prot_Q16644  (extracellular)
   Genes: MAPKAPK3

1120. draw_prot_Q16659
   82.68 prot_pool -> prot_Q16659  (extracellular)
   Genes: MAPK6

1121. draw_prot_Q16667
   23.8049 prot_pool -> prot_Q16667  (extracellular)
   Genes: CDKN3

1122. draw_prot_Q16678
   60.8455 prot_pool -> prot_Q16678  (extracellular)
   Genes: CYP1B1

1123. draw_prot_Q16690
   42.047 prot_pool -> prot_Q16690  (extracellular)
   Genes: DUSP5

1124. draw_prot_Q16698
   36.0673 prot_pool -> prot_Q16698  (extracellular)
   Genes: DECR1

1125. draw_prot_Q16706
   131.139 prot_pool -> prot_Q16706  (extracellular)
   Genes: MAN2A1

1126. draw_prot_Q16718
   13.4585 prot_pool -> prot_Q16718  (extracellular)
   Genes: NDUFA5

1127. draw_prot_Q16719
   52.351 prot_pool -> prot_Q16719  (extracellular)
   Genes: KYNU

1128. draw_prot_Q16739
   44.8533 prot_pool -> prot_Q16739  (extracellular)
   Genes: UGCG

1129. draw_prot_Q16760
   134.525 prot_pool -> prot_Q16760  (extracellular)
   Genes: DGKD

1130. draw_prot_Q16762
   33.4286 prot_pool -> prot_Q16762  (extracellular)
   Genes: TST

1131. draw_prot_Q16773
   47.8746 prot_pool -> prot_Q16773  (extracellular)
   Genes: KYAT1

1132. draw_prot_Q16774
   21.7254 prot_pool -> prot_Q16774  (extracellular)
   Genes: GUK1

1133. draw_prot_Q16775
   33.8055 prot_pool -> prot_Q16775  (extracellular)
   Genes: HAGH

1134. draw_prot_Q16790
   49.6976 prot_pool -> prot_Q16790  (extracellular)
   Genes: CA9

1135. draw_prot_Q16795
   42.5092 prot_pool -> prot_Q16795  (extracellular)
   Genes: NDUFA9

1136. draw_prot_Q16798
   67.0678 prot_pool -> prot_Q16798  (extracellular)
   Genes: ME3

1137. draw_prot_Q16822
   70.7295 prot_pool -> prot_Q16822  (extracellular)
   Genes: PCK2

1138. draw_prot_Q16825
   133.28 prot_pool -> prot_Q16825  (extracellular)
   Genes: PTPN21

1139. draw_prot_Q16828
   42.3194 prot_pool -> prot_Q16828  (extracellular)
   Genes: DUSP6

1140. draw_prot_Q16829
   44.9562 prot_pool -> prot_Q16829  (extracellular)
   Genes: DUSP7

1141. draw_prot_Q16831
   33.934 prot_pool -> prot_Q16831  (extracellular)
   Genes: UPP1

1142. draw_prot_Q16836
   34.2931 prot_pool -> prot_Q16836  (extracellular)
   Genes: HADH

1143. draw_prot_Q16842
   40.1724 prot_pool -> prot_Q16842  (extracellular)
   Genes: ST3GAL2

1144. draw_prot_Q16850
   56.8052 prot_pool -> prot_Q16850  (extracellular)
   Genes: CYP51A1

1145. draw_prot_Q16851
   56.9396 prot_pool -> prot_Q16851  (extracellular)
   Genes: UGP2

1146. draw_prot_Q16853
   84.6212 prot_pool -> prot_Q16853  (extracellular)
   Genes: AOC3

1147. draw_prot_Q16854
   32.0555 prot_pool -> prot_Q16854  (extracellular)
   Genes: DGUOK

1148. draw_prot_Q16864
   13.3701 prot_pool -> prot_Q16864  (extracellular)
   Genes: ATP6V1F

1149. draw_prot_Q16875
   59.6086 prot_pool -> prot_Q16875  (extracellular)
   Genes: PFKFB3

1150. draw_prot_Q16877
   54.0393 prot_pool -> prot_Q16877  (extracellular)
   Genes: PFKFB4

1151. draw_prot_Q16878
   22.9716 prot_pool -> prot_Q16878  (extracellular)
   Genes: CDO1

1152. draw_prot_Q16880
   61.4371 prot_pool -> prot_Q16880  (extracellular)
   Genes: UGT8

1153. draw_prot_Q16881
   70.9052 prot_pool -> prot_Q16881  (extracellular)
   Genes: TXNRD1

1154. draw_prot_Q2M2I8
   103.884 prot_pool -> prot_Q2M2I8  (extracellular)
   Genes: AAK1

1155. draw_prot_Q2TAA5
   55.6504 prot_pool -> prot_Q2TAA5  (extracellular)
   Genes: ALG11

1156. draw_prot_Q2TB90
   102.544 prot_pool -> prot_Q2TB90  (extracellular)
   Genes: HKDC1

1157. draw_prot_Q32M88
   80.6543 prot_pool -> prot_Q32M88  (extracellular)
   Genes: PGGHG

1158. draw_prot_Q32NB8
   62.7298 prot_pool -> prot_Q32NB8  (extracellular)
   Genes: PGS1

1159. draw_prot_Q38SD2
   225.391 prot_pool -> prot_Q38SD2  (extracellular)
   Genes: LRRK1

1160. draw_prot_Q3KQV9
   57.0298 prot_pool -> prot_Q3KQV9  (extracellular)
   Genes: UAP1L1

1161. draw_prot_Q3LIE5
   39.5289 prot_pool -> prot_Q3LIE5  (extracellular)
   Genes: ADPRM

1162. draw_prot_Q3LXA3
   58.9469 prot_pool -> prot_Q3LXA3  (extracellular)
   Genes: TKFC

1163. draw_prot_Q3V5L5
   89.5346 prot_pool -> prot_Q3V5L5  (extracellular)
   Genes: MGAT5B

1164. draw_prot_Q495W5
   55.8158 prot_pool -> prot_Q495W5  (extracellular)
   Genes: POFUT4

1165. draw_prot_Q4FZB7
   99.186 prot_pool -> prot_Q4FZB7  (extracellular)
   Genes: KMT5B

1166. draw_prot_Q4G0N4
   49.4325 prot_pool -> prot_Q4G0N4  (extracellular)
   Genes: NADK2

1167. draw_prot_Q4G0W2
   18.324 prot_pool -> prot_Q4G0W2  (extracellular)
   Genes: DUSP28

1168. draw_prot_Q4G176
   64.1295 prot_pool -> prot_Q4G176  (extracellular)
   Genes: ACSF3

1169. draw_prot_Q4L235
   122.596 prot_pool -> prot_Q4L235  (extracellular)
   Genes: AASDH

1170. draw_prot_Q4LE39
   147.808 prot_pool -> prot_Q4LE39  (extracellular)
   Genes: ARID4B

1171. draw_prot_Q53EU6
   48.7047 prot_pool -> prot_Q53EU6  (extracellular)
   Genes: GPAT3

1172. draw_prot_Q53GQ0
   34.3238 prot_pool -> prot_Q53GQ0  (extracellular)
   Genes: HSD17B12

1173. draw_prot_Q53H12
   47.1366 prot_pool -> prot_Q53H12  (extracellular)
   Genes: AGK

1174. draw_prot_Q53H47
   78.0331 prot_pool -> prot_Q53H47  (extracellular)
   Genes: SETMAR

1175. draw_prot_Q53H54
   50.2352 prot_pool -> prot_Q53H54  (extracellular)
   Genes: TYW2

1176. draw_prot_Q53H96
   28.6631 prot_pool -> prot_Q53H96  (extracellular)
   Genes: PYCR3

1177. draw_prot_Q53TN4
   31.641 prot_pool -> prot_Q53TN4  (extracellular)
   Genes: CYBRD1

1178. draw_prot_Q56NI9
   68.3062 prot_pool -> prot_Q56NI9  (extracellular)
   Genes: ESCO2

1179. draw_prot_Q5BKT4
   55.6054 prot_pool -> prot_Q5BKT4  (extracellular)
   Genes: ALG10

1180. draw_prot_Q5EBM0
   49.4477 prot_pool -> prot_Q5EBM0  (extracellular)
   Genes: CMPK2

1181. draw_prot_Q5FWF5
   94.9817 prot_pool -> prot_Q5FWF5  (extracellular)
   Genes: ESCO1

1182. draw_prot_Q5H8A4
   108.172 prot_pool -> prot_Q5H8A4  (extracellular)
   Genes: PIGG

1183. draw_prot_Q5HYK3
   37.1401 prot_pool -> prot_Q5HYK3  (extracellular)
   Genes: COQ5

1184. draw_prot_Q5I7T1
   55.4472 prot_pool -> prot_Q5I7T1  (extracellular)
   Genes: ALG10B

1185. draw_prot_Q5JPH6
   58.6882 prot_pool -> prot_Q5JPH6  (extracellular)
   Genes: EARS2

1186. draw_prot_Q5JRA6
   213.7 prot_pool -> prot_Q5JRA6  (extracellular)
   Genes: MIA3

1187. draw_prot_Q5K4L6
   78.6437 prot_pool -> prot_Q5K4L6  (extracellular)
   Genes: SLC27A3

1188. draw_prot_Q5KSL6
   141.828 prot_pool -> prot_Q5KSL6  (extracellular)
   Genes: DGKK

1189. draw_prot_Q5SRE5
   196.042 prot_pool -> prot_Q5SRE5  (extracellular)
   Genes: NUP188

1190. draw_prot_Q5SSQ6
   16.6499 prot_pool -> prot_Q5SSQ6  (extracellular)
   Genes: SAPCD1

1191. draw_prot_Q5SY16
   79.3222 prot_pool -> prot_Q5SY16  (extracellular)
   Genes: NOL9

1192. draw_prot_Q5T2R2
   46.2608 prot_pool -> prot_Q5T2R2  (extracellular)
   Genes: PDSS1

1193. draw_prot_Q5T4B2
   67.5914 prot_pool -> prot_Q5T4B2  (extracellular)
   Genes: CERCAM

1194. draw_prot_Q5T9C9
   44.5718 prot_pool -> prot_Q5T9C9  (extracellular)
   Genes: PIP5KL1